One subsystem of L_lactis_NZ9000 (DriesClose/Validation-PaRMMoSaHN), a genome-scale metabolic model of an organism or community that the file does not name: 24 reactions and 10 genes.

reaction | equation | compartment | EC | gene rule | PMID
D-Glucose-6-phosphate phosphohydrolase | H2O + D-glucose-6-phosphate => Phosphate + D-Glucose | cytosol | 3.1.3.58, 3.1.3.9 | - | -
Pyruvate:carbon-dioxide ligase (ADP-forming) | Pyruvate + ATP + H2CO3 => Phosphate + H+ + ADP + Oxaloacetate | cytosol | 6.4.1.1 | KDHFCO_03370 | -
GTP:oxaloacetate carboxy-lyase (adding GTP;phosphoenolpyruvate-forming) | Oxaloacetate + GTP => CO2 + Phosphoenolpyruvate + GDP | cytosol | 4.1.1.32 | - | -
2-phospho-D-glycerate hydro-lyase (phosphoenolpyruvate-forming) | 2-Phospho-D-glycerate <=> H2O + Phosphoenolpyruvate | cytosol | 4.2.1.11 | KDHFCO_03280 | -
ITP:oxaloacetate carboxy-lyase (adding ITP; phosphoenolpyruvate-forming) | Oxaloacetate + ITP => CO2 + Phosphoenolpyruvate + IDP | cytosol | 4.1.1.32 | - | -
D-Fructose-1,6-bisphosphate 1-phosphohydrolase | H2O + D-fructose-1,6-bisphosphate => Phosphate + D-fructose-6-phosphate | cytosol | 3.1.3.11 | KDHFCO_01395 | -
D-glucose-6-phosphate aldose-ketose-isomerase | D-glucose-6-phosphate <=> D-fructose-6-phosphate | cytosol | 5.3.1.9 | KDHFCO_12730 | -
beta-D-Glucose 6-phosphate ketol-isomerase | beta-D-Glucose 6-phosphate <=> D-fructose-6-phosphate | cytosol | 5.3.1.9 | KDHFCO_12730 | -
D-fructose-1,6-bisphosphate D-glyceraldehyde-3-phosphate-lyase (glycerone-phosphate-forming) | D-fructose-1,6-bisphosphate <=> Glycerone-phosphate + Glyceraldehyde3-phosphate | cytosol | 4.1.2.13, 4.1.2.7 | KDHFCO_11230 | -
D-glyceraldehyde-3-phosphate aldose-ketose-isomerase | Glyceraldehyde3-phosphate <=> Glycerone-phosphate | cytosol | 5.3.1.1 | KDHFCO_07435 | -
Sedoheptulose 1,7-bisphosphate D-glyceraldehyde-3-phosphate-lyase | Sedoheptulose 1,7-bisphosphate <=> Glycerone-phosphate + D-Erythrose4-phosphate | cytosol | 4.1.2.13, 4.1.2.7 | KDHFCO_11230 | -
D-Fructose 1-phosphate D-glyceraldehyde-3-phosphate-lyase | D-fructose-1-phosphate <=> Glycerone-phosphate + D-Glyceraldehyde | cytosol | 4.1.2.13, 4.1.2.7 | KDHFCO_11230 | -
beta-D-fructose-1,6-bisphosphate D-glyceraldehyde-3-phosphate-lyase (glycerone-phosphate-forming) | 1,6-di-O-phosphonato-beta-D-fructofuranose <=> Glycerone-phosphate + Glyceraldehyde3-phosphate | cytosol | 4.1.2.13, 4.1.2.7 | KDHFCO_11230 | -
D-Glyceraldehyde-3-phosphate:NAD+ oxidoreductase(phosphorylating) | Phosphate + NAD + Glyceraldehyde3-phosphate <=> H+ + NADH + 1,3-Bisphospho-D-glycerate | cytosol | 1.2.1.12 | KDHFCO_02840 or KDHFCO_13210 | -
ATP:3-phospho-D-glycerate 1-phosphotransferase | 3-Phosphoglycerate + ATP <=> ADP + 1,3-Bisphospho-D-glycerate | cytosol | 2.7.2.3 | KDHFCO_01325 | -
2,3-bisphospho-D-glycerate 2-phosphohydrolase | H2O + DPG => Phosphate + 2 H+ + 3-Phosphoglycerate | cytosol | 5.4.2.11, 3.1.3.13 | KDHFCO_01880 | -
2-Phospho-D-glycerate 2,3-phosphomutase | 2-Phospho-D-glycerate <=> 3-Phosphoglycerate | cytosol | 5.4.2.11, 3.1.3.13 | KDHFCO_01880 | -
alpha-D-Glucose 6-phosphate ketol-isomerase | D-glucose-6-phosphate <=> beta-D-Glucose 6-phosphate | cytosol | 5.3.1.9 | KDHFCO_12730 | -
D-Glucose-6-phosphate phosphohydrolase | H2O + beta-D-Glucose 6-phosphate => Phosphate + beta-D-Glucose | cytosol | 3.1.3.58, 3.1.3.9 | - | -
3-Phospho-D-erythronate hydro-lyase | 3-Phospho-D-erythronate <=> H2O + Phosphoenol-4-deoxy-3-tetrulosonate | cytosol | 4.2.1.11 | KDHFCO_03280 | -
alpha-D-Glucose 6-phosphate phosphohydrolase | H2O + 6-O-phosphonato-alpha-D-glucopyranose => Phosphate + ALPHA-D-GLUCOSE | cytosol | 3.1.3.58, 3.1.3.9 | - | -
alpha-D-Glucose 6-phosphate ketol-isomerase | 6-O-phosphonato-alpha-D-glucopyranose <=> 6-O-phosphonato-beta-D-fructofuranose | cytosol | 5.3.1.9 | KDHFCO_12730 | -
beta-D-Fructose 1,6-bisphosphate 1-phosphohydrolase | H2O + 1,6-di-O-phosphonato-beta-D-fructofuranose => Phosphate + 6-O-phosphonato-beta-D-fructofuranose | cytosol | 3.1.3.11 | KDHFCO_01395 | -
Fructose-bisphosphatase | H2O + 1,6-di-O-phosphonato-beta-D-fructofuranose => Phosphate + D-fructose-6-phosphate | cytosol | 3.1.3.11 | KDHFCO_01395 | -

Genes: KDHFCO_03370, KDHFCO_03280, KDHFCO_01395, KDHFCO_12730, KDHFCO_07435, KDHFCO_02840, KDHFCO_13210, KDHFCO_11230, KDHFCO_01325, KDHFCO_01880

Subsystem: gluconeogenesis III